Arginine and proline metabolism in Verminephrobacter eiseniae EF01-2
Subsystem of KBase model GCF_000015565.1, a genome-scale metabolic model of Verminephrobacter eiseniae EF01-2. It holds 25 reactions and 43 genes.
The model file names no subsystems; reactions are grouped by the subsystem or pathway that their identifiers have in BiGG, VMH, KEGG or MetaCyc, so a group may be only a fragment of its pathway.

- trans-4-Hydroxy-L-proline <=> cis-4-Hydroxy-D-proline in the cytosol. trans-4-Hydroxy-L-proline 2-epimerase (EC 5.1.1.8), encoded by VEIS_RS05135.
- NH3 + 2,5-Dioxopentanoate => H2O + H+ + 1-Pyrroline-4-hydroxy-2-carboxylate in the cytosol. 1-Pyrroline-4-hydroxy-2-carboxylate aminohydrolase (decyclizing) (EC 3.5.4.22), encoded by VEIS_RS05145.
- 2-Oxoglutarate + N-Acetylornithine <=> L-Glutamate + 2-Acetamido-5-oxopentanoate in the cytosol. N2-Acetyl-L-ornithine:2-oxoglutarate aminotransferase (EC 2.6.1.11), encoded by VEIS_RS09290.
- ATP + L-Glutamate <=> ADP + L-Glutamyl 5-phosphate in the cytosol. ATP:L-glutamate 5-phosphotransferase (EC 2.7.2.11), encoded by proB.
- NADPH + H+ + L-Glutamyl 5-phosphate => NADP + Phosphate + L-Glutamate5-semialdehyde in the cytosol. L-glutamate-5-semialdehyde:NADP+ 5-oxidoreductase (phosphorylating) (EC 1.2.1.41), encoded by VEIS_RS04740.
- L-Glutamate5-semialdehyde => H2O + H+ + 1-Pyrroline-5-carboxylate in the cytosol. L-glutamate 5-semialdehyde dehydratase (spontaneous), no gene assigned.
- FAD + L-Proline <=> FADH2 + 1-Pyrroline-5-carboxylate in the cytosol. Proline dehydrogenase (EC 1.5.99.8), encoded by putA.
- NADP + L-Proline <=> NADPH + 2 H+ + 1-Pyrroline-5-carboxylate in the cytosol. L-Proline:NADP+ 5-oxidoreductase (EC 1.5.1.2), encoded by proC.
- NAD + L-Proline <=> NADH + 2 H+ + 1-Pyrroline-5-carboxylate in the cytosol. L-Proline:NAD+ 5-oxidoreductase (EC 1.5.1.2), encoded by proC.
- H2O + NAD + L-Glutamate5-semialdehyde => NADH + L-Glutamate + 2 H+ in the cytosol. L-Glutamate 5-semialdehyde:NAD+ oxidoreductase (EC 1.2.1.88, 1.5.1.12), encoded by pruA and putA.
- Acetyl-CoA + L-Glutamate => CoA + H+ + N-Acetyl-L-glutamate in the cytosol. Acetyl-CoA:L-glutamate N-acetyltransferase (EC 2.3.1.1), encoded by argA and argJ.
- L-Glutamate + N-Acetylornithine <=> Ornithine + N-Acetyl-L-glutamate in the cytosol. N2-Acetyl-L-ornithine:L-glutamate N-acetyltransferase (EC 2.3.1.35), encoded by argJ.
- Ornithine + H+ => CO2 + Putrescine in the cytosol. L-ornithine carboxy-lyase (putrescine-forming) (EC 4.1.1.17), encoded by VEIS_RS16955.
- Ornithine => NH3 + L-Proline in the cytosol. L-ornithine ammonia-lyase (cyclizing; L-proline-forming) (EC 4.3.1.12), encoded by VEIS_RS05900 and lhpI and VEIS_RS06540 and VEIS_RS10510.
- H2O + N-Acetylornithine <=> Acetate + Ornithine in the cytosol. N2-Acetyl-L-ornithine amidohydrolase (EC 3.5.1.14, 3.5.1.16), encoded by argE and VEIS_RS03650.
- Ornithine + Carbamoylphosphate => Phosphate + H+ + Citrulline in the cytosol. Carbamoyl-phosphate:L-ornithine carbamoyltransferase (EC 2.1.3.3), encoded by argF.
- ATP + N-Acetyl-L-glutamate <=> ADP + n-acetylglutamyl-phosphate in the cytosol. ATP:N-acetyl-L-glutamate 5-phosphotransferase (EC 2.7.2.8), encoded by argB.
- NADPH + H+ + n-acetylglutamyl-phosphate => NADP + Phosphate + 2-Acetamido-5-oxopentanoate in the cytosol. N-acetyl-L-glutamate-5-semialdehyde:NADP+ 5-oxidoreductase (phosphrylating) (EC 1.2.1.38), encoded by argC and argC.
- H2O + 4-Guanidinobutanamide => NH3 + 4-Guanidinobutanoate in the cytosol. 4-Guanidinobutanamide amidohydrolase (EC 3.5.1.4), encoded by VEIS_RS03815 and VEIS_RS13835 and VEIS_RS23785.
- L-Arginine + H+ => CO2 + Agmatine in the cytosol. L-arginine carboxy-lyase (agmatine-forming) (EC 4.1.1.19), encoded by VEIS_RS16955.
- H2O + L-Arginine => Ornithine + Urea in the cytosol. L-Arginine amidinohydrolase (EC 3.5.3.1), encoded by rocF.
- FAD + trans-4-Hydroxy-L-proline <=> FADH2 + 3-Hydroxy-L-1-pyrroline-5-carboxylate in the cytosol. trans-4-Hydroxy-L-proline:(acceptor) oxidoreductase (EC 1.5.-.-), encoded by putA.
- H2O + NADP + 4-Aminobutanal => NADPH + 2 H+ + GABA in the cytosol. 4-Aminobutyraldehyde:NAD+ oxidoreductase (EC 1.2.1.3), encoded by VEIS_RS00865 and VEIS_RS18745 and VEIS_RS00555 and VEIS_RS00900 and adh and VEIS_RS14600 and VEIS_RS17440 and VEIS_RS15555 and VEIS_RS10210 and VEIS_RS17015 and VEIS_RS21780 and VEIS_RS06100 and VEIS_RS13090.
- H2O + NAD + 4-Aminobutanal => NADH + 2 H+ + GABA in the cytosol. 4-aminobutanal:NAD+ 1-oxidoreductase (EC 1.2.1.-, 1.2.1.19, 1.2.1.3), encoded by (VEIS_RS18745 and VEIS_RS00865 and VEIS_RS00555 and VEIS_RS00900 and adh and VEIS_RS17440 and VEIS_RS15555 and VEIS_RS10210 and VEIS_RS17015 and VEIS_RS21780 and VEIS_RS13090 and VEIS_RS06100 and VEIS_RS14600) or VEIS_RS16060.
- H2O + 3 H+ + Allophanate => 2 CO2 + 2 NH3 in the cytosol. Urea-1-carboxylate amidohydrolase (EC 3.5.1.54), encoded by atzF or (VEIS_RS22170 and VEIS_RS01860 and pxpB and VEIS_RS22175).